Cardiolipin Biosynthesis CL(18:0/22:6(4Z,7Z,10Z,13Z,16Z,19Z)/16:1(9Z)/18:0) (SMP0028381, PW029258)

Organism: Homo sapiens
Category: Metabolic

Summary
Cardiolipin (CL) is an important component of the inner mitochondrial membrane where it constitutes about 20% of the total lipid composition. It is essential for the optimal function of numerous enzymes that are involved in mitochondrial energy metabolism. (Wikipedia) Cardiolipin biosynthesis occurs mainly in the mitochondria, but there also exists an alternative synthesis route for CDP-diacylglycerol that takes place in the endoplasmic reticulum. This second route may supplement this pathway. All membrane-localized enzymes are coloured dark green in the image. First, dihydroxyacetone phosphate (or glycerone phosphate) from glycolysis is used by the cytosolic enzyme glycerol-3-phosphate dehydrogenase [NAD(+)] to synthesize sn-glycerol 3-phosphate. Second, the mitochondrial outer membrane enzyme glycerol-3-phosphate acyltransferase esterifies an acyl-group to the sn-1 position of sn-glycerol 3-phosphate to form 1-acyl-sn-glycerol 3-phosphate (lysophosphatidic acid or LPA). Third, the enzyme 1-acyl-sn-glycerol-3-phosphate acyltransferase converts LPA into phosphatidic acid (PA or 1,2-diacyl-sn-glycerol 3-phosphate) by esterifying an acyl-group to the sn-2 position of the glycerol backbone. PA is then transferred to the inner mitochondrial membrane to continue cardiolipin synthesis. Fourth, magnesium-dependent phosphatidate cytidylyltransferase catalyzes the conversion of PA into CDP-diacylglycerol. Fifth, CDP-diacylglycerol--glycerol-3-phosphate 3-phosphatidyltransferase synthesizes phosphatidylglycerophosphate (PGP). Sixth, phosphatidylglycerophosphatase and protein-tyrosine phosphatase dephosphorylates PGP to form phosphatidylglycerol (PG). Last, cardiolipin synthase catalyzes the synthesis of cardiolipin by transferring a phosphatidyl group from a second CDP-diacylglycerol to PG. It requires a divalent metal cation cofactor.

Reactions and transport
1. NADH + Dihydroxyacetone phosphate + Hydrogen Ion => NAD + Glycerol 3-phosphate; catalyst: Glycerol-3-phosphate dehydrogenase [NAD(+)], cytoplasmic (GPD1)
2. Stearoyl-CoA + Glycerol 3-phosphate => Coenzyme A + LPA(18:0/0:0); catalyst: Glycerol-3-phosphate acyltransferase 1, mitochondrial (GPAM)
3. Docosahexaenoyl-CoA + LPA(18:0/0:0) => Coenzyme A + PA(18:0/22:6(4Z,7Z,10Z,13Z,16Z,19Z)); catalyst: 1-acyl-sn-glycerol-3-phosphate acyltransferase epsilon (AGPAT5)
4. Cytidine triphosphate + PA(18:0/22:6(4Z,7Z,10Z,13Z,16Z,19Z)) => CDP-DG(18:0/22:6(4Z,7Z,10Z,13Z,16Z,19Z)) + Pyrophosphate; catalyst: Phosphatidate cytidylyltransferase 2 (CDS2); EC 2.7.7.41
5. CDP-DG(18:0/22:6(4Z,7Z,10Z,13Z,16Z,19Z)) + Glycerol 3-phosphate => Cytidine monophosphate + PGP(18:0/22:6(4Z,7Z,10Z,13Z,16Z,19Z)); catalyst: CDP-diacylglycerol--glycerol-3-phosphate 3-phosphatidyltransferase, mitochondrial (PGS1); EC 2.7.8.5
6. Water + PGP(18:0/22:6(4Z,7Z,10Z,13Z,16Z,19Z)) => PG(18:0/22:6(4Z,7Z,10Z,13Z,16Z,19Z)) + Phosphate; catalyst: Phosphatidylglycerophosphatase and protein-tyrosine phosphatase 1 (PTPMT1)
7. PG(18:0/22:6(4Z,7Z,10Z,13Z,16Z,19Z)) + CDP-DG(16:1(9Z)/18:0) => Cytidine monophosphate + CL(18:0/22:6(4Z,7Z,10Z,13Z,16Z,19Z)/16:1(9Z)/18:0); catalyst: Cardiolipin synthase (CRLS1)

Linked pathways
Glycolysis via Dihydroxyacetone phosphate

Proteins
Phosphatidate cytidylyltransferase 2 (CDS2, O95674); Cardiolipin synthase (CRLS1, Q9UJA2); CDP-diacylglycerol--glycerol-3-phosphate 3-phosphatidyltransferase, mitochondrial (PGS1, Q32NB8); Glycerol-3-phosphate acyltransferase 1, mitochondrial (GPAM, Q9HCL2); Glycerol-3-phosphate dehydrogenase [NAD(+)], cytoplasmic (GPD1, P21695); Phosphatidylglycerophosphatase and protein-tyrosine phosphatase 1 (PTPMT1, Q8WUK0); 1-acyl-sn-glycerol-3-phosphate acyltransferase epsilon (AGPAT5, Q9NUQ2)

Metabolites
CDP-DG(16:1(9Z)/18:0); CDP-DG(18:0/22:6(4Z,7Z,10Z,13Z,16Z,19Z)); CL(18:0/22:6(4Z,7Z,10Z,13Z,16Z,19Z)/16:1(9Z)/18:0); Coenzyme A; Cytidine monophosphate; Cytidine triphosphate; Dihydroxyacetone phosphate; Docosahexaenoyl-CoA; Glycerol 3-phosphate; Hydrogen Ion; LPA(18:0/0:0); NAD; NADH; PA(18:0/22:6(4Z,7Z,10Z,13Z,16Z,19Z)); PG(18:0/22:6(4Z,7Z,10Z,13Z,16Z,19Z)); PGP(18:0/22:6(4Z,7Z,10Z,13Z,16Z,19Z)); Phosphate; Pyrophosphate; Stearoyl-CoA; Water

References
PMID 16678169, PMID 21173190, PMID 22409430, PMID 18238778, PMID 16460752, PMID 24549054, PMID 7772607, PMID 14702039, PMID 17974005